Glycine, serine, alanine, and threonine metabolism in Streptococcus agalactiae GB00002
Subsystem of AGORA2 Streptococcus agalactiae GB00002, a genome-scale metabolic model of Streptococcus agalactiae GB00002, version 2.01. It holds 17 reactions and 18 genes.

- 3,4-Dihydroxypyridine + O-Acetyl-L-serine <-> 3-(3,4-Dihydroxypyridin-1-yl)-L-alanine + Acetate + 2 H+ in the cytosol. O3-Acetyl-L-serine acetate-lyase (adding 3,4-dihydroxypyridin-1-yl), encoded by SAG0300_RS118870 or WP_000262522.1.
- L-aspartate + ATP -> 4-Phospho-L-aspartate + ADP in the cytosol. aspartate kinase, irreversible, encoded by 1154891.3.518.peg.
- L-Aspartate 4-semialdehyde + NADP+ + phosphate <-> 4-Phospho-L-aspartate + H+ + NADPH in the cytosol. aspartate-semialdehyde dehydrogenase (EC 1.2.1.11), encoded by 1154891.3.1168_2.peg. MetaNetX MNXR832.
- Choline + NAD+ -> betaine aldehyde + H+ + NADH in the cytosol. choline dehydrogenase (EC 1.1.1.-, 1.1.1.1), encoded by SAG0300_RS113505 or QOR44_RS07990 or SAG0300_RS113500. Rhea 33054; KEGG R08557; MetaNetX MNXR96697.
- S-Aminomethyldihydrolipoylprotein + 5,6,7,8-Tetrahydrofolate -> Dihydrolipolprotein + 5,10-Methylenetetrahydrofolate + Ammonium in the cytosol. glycine cleavage complex (EC 2.1.2.10), encoded by SAG0300_RS113370 or WP_000686116.1. MetaNetX MNXR82977.
- L-serine + 5,6,7,8-Tetrahydrofolate <-> Glycine + H2O + 5,10-Methylenetetrahydrofolate in the cytosol. Glycine Hydroxymethyltransferase, Reversible (EC 2.1.2.1), encoded by 1154891.3.1188.peg. Rhea 15484; KEGG R00945; MetaNetX MNXR100142.
- L-threonine <-> Acetaldehyde + Glycine in the cytosol. Threonine Aldolase (EC 4.1.2.5), encoded by 1154891.3.663.peg. MetaNetX MNXR5055.
- H+ + 3-hydroxypyruvate + NADH <-> D-glycerate + NAD+ in the cytosol. glycerate dehydrogenase (EC 1.1.1.29), encoded by SAG0300_RS116625 or SAG0300_RS116625 or SAG0300_RS116625. MetaNetX MNXR2769.
- H+ + 3-hydroxypyruvate + NADPH <-> D-glycerate + NADP+ in the cytosol. Glycerate dehydrogenase (NADP) (EC 1.1.1.79, 1.1.1.81), encoded by SAG0300_RS116625 or SAG0300_RS116625. MetaNetX MNXR3016.
- L-homoserine + NAD+ <-> L-Aspartate 4-semialdehyde + H+ + NADH in the cytosol. homoserine dehydrogenase (NADH) (EC 1.1.1.3), encoded by 1154891.3.1233.peg. MetaNetX MNXR3044.
- L-homoserine + NADP+ <-> L-Aspartate 4-semialdehyde + H+ + NADPH in the cytosol. homoserine dehydrogenase (NADPH) (EC 1.1.1.3), encoded by 1154891.3.1233.peg. MetaNetX MNXR3045.
- ATP + L-homoserine -> ADP + H+ + O-phosphonato-L-homoserine(2-) in the cytosol. homoserine kinase (EC 2.7.1.39), encoded by 1154891.3.1232_6.peg. Rhea 13988; KEGG R01771; MetaNetX MNXR100737.
- H2O + O-phosphonato-L-homoserine(2-) -> phosphate + L-threonine in the cytosol. Threonine Synthase (EC 4.2.3.1), encoded by 1154891.3.1268.peg. KEGG R01466; MetaNetX MNXR104846.
- L-threonine -> 2-Oxobutanoate + Ammonium in the cytosol. L-Threonine Deaminase (EC 4.3.1.19), no gene assigned. KEGG R00996; MetaNetX MNXR104714.
- 3-Phospho-D-glycerate + NAD+ <-> 3-phosphonatooxypyruvate(3-) + H+ + NADH in the cytosol. 3-Phospho-D-glycerateNAD+ 2-oxidoreductase (EC 1.1.1.95), encoded by 1154891.3.1835.peg. MetaNetX MNXR4184.
- 3-phosphonatooxypyruvate(3-) + L-glutamate -> 2-Oxoglutarate + O-Phospho-L-serine in the cytosol. Phosphoserine Transaminase (EC 2.6.1.52), encoded by 1154891.3.1833_2.peg. Rhea 14332; KEGG R04173; MetaNetX MNXR103225.
- H2O + O-Phospho-L-serine -> phosphate + L-serine in the cytosol. Phosphoserine Phosphatase (L-Serine) (EC 3.1.3.3), encoded by 1154891.3.771_4.peg. Rhea 21211; KEGG R00582; MetaNetX MNXR103260.